model_Tgondii_diamond (BioSystemsUM/merlinv4_paper): Geraniol degradation
Organism: Toxoplasma gondii ME49
4 reactions and 4 genes.

reaction | equation | compartment | EC | gene rule | PMID
5-Methyl-3-oxo-4-hexenoyl-CoA + CoA <=> 3-Methylcrotonyl-CoA + Acetyl-CoA | 5-Methyl-3-oxo-4-hexenoyl-CoA + CoA <=> 3-Methylcrotonyl-CoA + Acetyl-CoA | inside | 2.3.1.16 | TGME49_273740 | -
7-Methyl-3-oxo-6-octenoyl-CoA + CoA <=> 5-Methylhex-4-enoyl-CoA + Acetyl-CoA | 7-Methyl-3-oxo-6-octenoyl-CoA + CoA <=> 5-Methylhex-4-enoyl-CoA + Acetyl-CoA | inside | 2.3.1.16 | TGME49_273740 | -
(2E)-5-Methylhexa-2,4-dienoyl-CoA + H2O <=> 3-Hydroxy-5-methylhex-4-enoyl-CoA | H2O + (2E)-5-Methylhexa-2,4-dienoyl-CoA <=> 3-Hydroxy-5-methylhex-4-enoyl-CoA | inside | 4.2.1.17 | TGME49_242390 or TGME49_317705 | -
3-Hydroxy-3-(4-methylpent-3-en-1-yl)glutaryl-CoA <=> 7-Methyl-3-oxo-6-octenoyl-CoA + Acetate | 3-Hydroxy-3-(4-methylpent-3-en-1-yl)glutaryl-CoA <=> Acetate + 7-Methyl-3-oxo-6-octenoyl-CoA | inside | 4.1.3.4, 4.1.3.26 | TGME49_204460 | -